Path2Models BMID000000140446: Synthesis and degradation of ketone bodies
Organism: Anaeromyxobacter sp. (strain Fw109-5)
4 reactions and 7 genes.
The model assigns no subsystems; reactions are grouped by the KEGG pathway of their KEGG reaction, so a group may be only a fragment of its pathway. Arrows are two-way because the pipeline did not curate directions.

1. (R)-3-Hydroxybutanoate:NAD+ oxidoreductase (MNXR943_i), EC 1.1.1.30
   (R)-3-hydroxybutanoate + NAD(+) <-> H(+) + NADH(2-) + acetoacetate  (intracellular)
   Genes: Anae109_1674 or MetaCyc_GHMT_1685_MONOMER

2. (S)-3-hydroxy-3-methylglutaryl-CoA acetoacetate-lyase (acetyl-CoA-forming) (MNXR2984_i), EC 4.1.3.4
   acetoacetate + acetyl-CoA(4-) <-> (3S)-3-hydroxy-3-methylglutaryl-CoA(5-)  (intracellular)
   Genes: Anae109_2166

3. succinyl-CoA:acetoacetate CoA-transferase (MNXR3946_i), EC 2.8.3.5
   acetoacetate + succinyl-CoA(5-) <-> acetoacetyl-CoA(4-) + succinate(2-)  (intracellular)
   Genes: Anae109_1505 or Anae109_1506

4. Acetyl-CoA:acetyl-CoA C-acetyltransferase (MNXR341_i), EC 2.3.1.16, 2.3.1.9
   CoA + acetoacetyl-CoA(4-) <-> 2 acetyl-CoA(4-)  (intracellular)
   Genes: Anae109_0064 or Anae109_1504